Butanoate metabolism in Yersinia pseudotuberculosis serotype I (strain IP32953)
Subsystem of Path2Models BMID000000141661, a genome-scale metabolic model of Yersinia pseudotuberculosis serotype I (strain IP32953). It holds 17 reactions and 29 genes.
The model assigns no subsystems; reactions are grouped by the KEGG pathway of their KEGG reaction, so a group may be only a fragment of its pathway. Arrows are two-way because the pipeline did not curate directions.

1. Butanoyl-CoA:oxygen 2-oxidoreductase (MNXR54960_i), EC 1.3.3.6, 1.3.8.1, 1.3.8.7, 1.3.99.-, 1.3.99.2, 1.3.99.3
   H(+) + crotonoyl-CoA(4-) + FADH2 <=> H(+) + butanoyl-CoA + FAD  (intracellular)
   Genes: YPTB0883

2. butanal:NAD+ oxidoreductase (CoA-acylating) (MNXR5687_i), EC 1.2.1.10, 1.2.1.57
   H(+) + NADH(2-) + butanoyl-CoA <=> butanal + CoA + NAD(+)  (intracellular)
   Genes: YPTB2103

3. (S)-3-Hydroxybutanoyl-CoA:NAD+ oxidoreductase (MNXR2899_i), EC 1.1.1.157, 1.1.1.211, 1.1.1.35
   H(+) + NADH(2-) + acetoacetyl-CoA(4-) <=> (S)-3-hydroxybutanoyl-CoA(4-) + NAD(+)  (intracellular)
   Genes: YPTB0267 or YPTB2636

4. (S)-3-Hydroxybutanoyl-CoA hydro-lyase (MNXR1863_i), EC 4.2.1.-, 4.2.1.116, 4.2.1.17, 4.2.1.55
   H2O + crotonoyl-CoA(4-) <=> (S)-3-hydroxybutanoyl-CoA(4-)  (intracellular)
   Genes: YPTB0267 or YPTB2636

5. (S)-3-Hydroxybutanoyl-CoA 3-epimerase (MNXR6494_i), EC 5.1.2.3
   (R)-3-hydroxybutanoyl-CoA(4-) <=> (S)-3-hydroxybutanoyl-CoA(4-)  (intracellular)
   Genes: YPTB0267 or YPTB2636

6. (S)-3-Hydroxybutanoyl-CoA:NADP+ oxidoreductase (MNXR5688_i), EC 1.1.1.157, 1.1.1.35
   H(+) + acetoacetyl-CoA(4-) + NADPH <=> (S)-3-hydroxybutanoyl-CoA(4-) + NADP(+)  (intracellular)
   Genes: YPTB0267 or YPTB2636

7. Succinate-semialdehyde:NADP+ oxidoreductase (MNXR4910_i), EC 1.2.1.16, 1.2.1.79
   2 H(+) + succinate(2-) + NADPH <=> 4-oxobutanoate + H2O + NADP(+)  (intracellular)
   Genes: YPTB1322 or YPTB3545

8. Succinate-semialdehyde:NAD+ oxidoreductase (MNXR4909_i), EC 1.2.1.16, 1.2.1.24
   2 H(+) + NADH(2-) + succinate(2-) <=> 4-oxobutanoate + H2O + NAD(+)  (intracellular)
   Genes: YPTB1322 or YPTB3545

9. (R)-Malate:NAD+ oxidoreductase (decarboxylating) (MNXR3382_i), EC 1.1.1.83
   (R)-malate(2-) + NAD(+) <=> NADH(2-) + CO(2) + pyruvate  (intracellular)
   Genes: YPTB2532

10. pyruvate:pyruvate acetaldehydetransferase (decarboxylating) (MNXR392_i), EC 2.2.1.6, 4.1.3.18
   H(+) + 2 pyruvate <=> CO(2) + 2-acetyllactate  (intracellular)
   Genes: YPTB0134 or YPTB0135 or YPTB0675 or YPTB0676 or YPTB2216 or YPTB2217

11. pyruvate:ferredoxin 2-oxidoreductase (CoA-acetylating) (MNXR56605_i), EC 1.2.7.-, 1.2.7.1
   H(+) + CO(2) + reduced ferredoxin + acetyl-CoA(4-) <=> CoA + oxidized ferredoxin + pyruvate  (intracellular)
   Genes: YPTB0118 or YPTB0713 or YPTB0714 or YPTB0715 or YPTB1408 or YPTB2253

12. Acetyl-CoA:formate C-acetyltransferase (MNXR4175_i), EC 1.97.1.4, 2.3.1.54
   CoA + pyruvate <=> acetyl-CoA(4-) + formate  (intracellular)
   Genes: YPTB1408 or YPTB0118 or YPTB0713 or YPTB0714 or YPTB0715

13. acetyl-CoA:acetoacetyl-CoA C-acetyltransferase (thioester-hydrolysing, carboxymethyl-forming) (MNXR2982_i), EC 2.3.3.10, 4.1.3.5
   H(+) + CoA + (3S)-3-hydroxy-3-methylglutaryl-CoA(5-) <=> acetoacetyl-CoA(4-) + H2O + acetyl-CoA(4-)  (intracellular)
   Genes: YPTB1475

14. 4-aminobutyrate transaminase (pyruvate dependent) (MNXR22781_i), EC 2.6.1.-, 2.6.1.96
   4-oxobutanoate + L-alanine zwitterion <=> 4-aminobutanoate + pyruvate  (intracellular)
   Genes: YPTB2810

15. 4-aminobutanoate:2-oxoglutarate aminotransferase (MNXR30569_i), EC 2.6.1.19
   4-oxobutanoate + L-glutamate <=> 4-aminobutanoate + 2-oxoglutarate  (intracellular)
   Genes: YPTB2810

16. Butanoyl-CoA:(acceptor) 2,3-oxidoreductase (MNXR410_i), EC 1.3.1.44, 1.3.8.1, 1.3.99.2
   H(+) + NADH(2-) + crotonoyl-CoA(4-) <=> butanoyl-CoA + NAD(+)  (intracellular)
   Genes: YPTB0883

17. Succinate:ubiquinone oxidoreductase (MNXR35686_i), EC 1.3.5.1
   succinate(2-) + Ubiquinone <=> Ubiquinol + fumarate(2-)  (intracellular)
   Genes: YPTB0410 or YPTB0411 or YPTB0412 or YPTB0413 or YPTB1143 or YPTB1144 or YPTB1145 or YPTB1146

Genes: YPTB0883, YPTB0267, YPTB2636, YPTB1322, YPTB3545, YPTB2810, YPTB1475, YPTB0134, YPTB0135, YPTB0675, YPTB0676, YPTB2216, YPTB2217, YPTB1408, YPTB0118, YPTB0713, YPTB0714, YPTB0715, YPTB2103, YPTB2532, YPTB2253, YPTB0410, YPTB0411, YPTB0412, YPTB0413, YPTB1143, YPTB1144, YPTB1145, YPTB1146